Nitrogen metabolism in an organism or community that the file does not name
Subsystem of bin17.fa_assembly.RAST.mdl (vicru93/Community-scale-metabolic-modelling-in-AD), a genome-scale metabolic model of an organism or community that the file does not name. It holds 5 reactions and 6 genes.
The model file names no subsystems; reactions are grouped by the subsystem or pathway that their identifiers have in BiGG, VMH, KEGG or MetaCyc, so a group may be only a fragment of its pathway.

1. ammonia:NAD+ oxidoreductase (rxn00109_c0), EC 1.7.99.1, 1.7.1.10
   H2O + NAD + NH3 <=> NADH + 2 H+ + Hydroxylamine  (cytosol)
   Genes: bin17.fa_assembly.RAST.CDS.416 and bin17.fa_assembly.RAST.CDS.664 and bin17.fa_assembly.RAST.CDS.664_mRNA and bin17.fa_assembly.RAST.CDS.416_mRNA
   Rhea 20584; KEGG R00143; MetaNetX MNXR100556

2. reduced ferredoxin:dinitrogen oxidoreductase (ATP-hydrolysing) (rxn06874_c0), EC 1.18.6.1
   16 H2O + 16 ATP + N2 + 8 Reducedferredoxin => 16 ADP + 16 Phosphate + 2 NH3 + 6 H+ + 8 Oxidizedferredoxin + H2  (cytosol)
   Genes: bin17.fa_assembly.RAST.CDS.1180 and bin17.fa_assembly.RAST.CDS.1180_mRNA
   KEGG R05185; MetaNetX MNXR109381

3. carbamate hydro-lyase (rxn05064_c0), EC 3.5.1.110, 4.2.1.104
   2 H+ + Carbamate => CO2 + NH3  (cytosol)
   Rhea 15652, 15650; KEGG R07316; MetaNetX MNXR96481

4. ammonium-hydroxide:NADP+ oxidoreductase (rxn00568_c0), EC 1.7.1.15, 1.7.1.4, 1.6.6.-
   Nitrite + 3 NADH + 5 H+ => 2 H2O + 3 NAD + NH3  (cytosol)
   Rhea 24631; KEGG R00787; MetaNetX MNXR102062

5. carbonate hydro-lyase (carbon-dioxide-forming) (rxn00102_c0), EC 4.2.1.1
   H2O + CO2 => H+ + H2CO3  (cytosol)
   Rhea 10751; KEGG R00132, R10092; MetaNetX MNXR138493, MNXR100482

Genes: bin17.fa_assembly.RAST.CDS.416, bin17.fa_assembly.RAST.CDS.664, bin17.fa_assembly.RAST.CDS.664_mRNA, bin17.fa_assembly.RAST.CDS.416_mRNA, bin17.fa_assembly.RAST.CDS.1180, bin17.fa_assembly.RAST.CDS.1180_mRNA